One subsystem of AGORA2 Staphylococcus epidermidis NIH05001, a genome-scale metabolic model of Staphylococcus epidermidis NIH05001, version 2.01: 10 reactions and 10 genes.

reaction | equation | compartment | EC | gene rule | PMID
glutamate-1-semialdehyde aminotransferase | L-Glutamate 1-semialdehyde <=> 5-Amino-4-oxopentanoate | cytosol | 5.4.3.8 | HMPREF9973_RS07995 or HMPREF9973_RS00670 | -
Porphobilinogen Synthase | 2 5-Amino-4-oxopentanoate => 2 H2O + H+ + Porphobilinogen | cytosol | 4.2.1.24 | HMPREF9973_RS07990 | -
Hydroxymethylbilane Synthase | H2O + 4 Porphobilinogen => Hydroxymethylbilane + 4 Ammonium | cytosol | 2.5.1.61, 4.3.1.8 | HMPREF9973_RS07980 | -
Uroporphyrinogen-Iii Synthase | Hydroxymethylbilane => H2O + Uroporphyrinogen III | cytosol | 4.2.1.75 | HMPREF9973_RS07985 | -
Uroporphyrinogen Decarboxylase (Uroporphyrinogen Iii) | 4 H+ + Uroporphyrinogen III => 4 CO2 + Coproporphyrinogen III | cytosol | 4.1.1.37 | HMPREF9973_RS09720 | -
Coproporphyrinogen Oxidase (O2 Required) | Coproporphyrinogen III + 2 H+ + O2 => 2 CO2 + 2 H2O + Protoporphyrinogen IX | cytosol | 1.3.3.3 | HMPREF9973_RS09490 | -
protoporphyrin hydrolase | 3 O2 + 2 Protoporphyrinogen IX => 6 H2O + 2 Protoporphyrin | cytosol | 1.3.3.4 | HMPREF9973_RS09730 | -
Ferrochelatase, Cytosol | Fe2+ + Protoporphyrin => 2 H+ + Protoheme | cytosol | - | HMPREF9973_RS09725 | -
Heme O synthase | Farnesyl diphosphate + H2O + Protoheme => Heme O + Diphosphate | cytosol | 2.5.1.- | HMPREF9973_RS06455 | -
uroporphyrinogen decarboxylase (uroporphyrinogen I) | UroporphyrinogenI + 4 H+ => 4 CO2 + Coproporphyrinogen I | cytosol | 4.1.1.37 | HMPREF9973_RS09720 | -

Genes: HMPREF9973_RS09490, HMPREF9973_RS09725, HMPREF9973_RS07995, HMPREF9973_RS00670, HMPREF9973_RS06455, HMPREF9973_RS07980, HMPREF9973_RS07990, HMPREF9973_RS09730, HMPREF9973_RS07985, HMPREF9973_RS09720

Subsystem: Heme synthesis